Lactobacillus rhamnosus strain R19-3 (Tjmoutinho/Lactobacillus): Propanoate metabolism
Organism: Lacticaseibacillus rhamnosus
8 reactions and 11 genes.
The model file names no subsystems; reactions are grouped by the subsystem or pathway that their identifiers have in BiGG, VMH, KEGG or MetaCyc, so a group may be only a fragment of its pathway.

reaction | equation | compartment | EC | gene rule | PMID
(S)-2-Methyl-3-oxopropanoyl-CoA:pyruvate carboxyltransferase | Pyruvate + D-methylmalonyl-CoA <=> Oxaloacetate + Propionyl-CoA | cytosol | 2.1.3.1 | 47715_._137_._peg_._1007 | -
Malonyl-CoA:pyruvate carboxytransferase | Pyruvate + Malonyl-CoA <=> Acetyl-CoA + Oxaloacetate | cytosol | 2.1.3.1 | 47715_._137_._peg_._1007 | -
propanoyl-CoA:formate C-propanoyltransferase | CoA + 2-Oxobutyrate <=> Formate + Propionyl-CoA | cytosol | 2.3.1.-, 2.3.1.54 | 47715_._137_._peg_._2475 | -
propanoyl-CoA:phosphate propanoyltransferase | Phosphate + Propionyl-CoA <=> CoA + Propionyl phosphate | cytosol | 2.3.1.-, 2.3.1.222, 2.3.1.8 | 47715_._137_._peg_._283 | -
ATP:propanoate phosphotransferase | ATP + Propionate <=> ADP + Propionyl phosphate | cytosol | 2.7.2.1, 2.7.2.15 | 47715_._137_._peg_._203 or 47715_._137_._peg_._2800 | -
3-oxopropanoate:NADP+ oxidoreductase (CoA-malonylating) | NADP + CoA + 3-Oxopropanoate <=> NADPH + H+ + Malonyl-CoA | cytosol | 1.2.1.-, 1.2.1.18, 1.2.1.75 | 47715_._137_._peg_._1887 | -
(S)-Methylmalonyl-CoA hydrolase | H2O + D-methylmalonyl-CoA <=> CoA + H+ + Methylmalonate | cytosol | 3.1.2.17 | 47715_._137_._peg_._1949 | -
2-Hydroxybutyrate:NAD+ oxidoreductase | NAD + 2-Hydroxybutyrate <=> NADH + H+ + 2-Oxobutyrate | cytosol | 1.1.1.27 | 47715_._137_._peg_._1522 or 47715_._137_._peg_._1601 or 47715_._137_._peg_._2687 or 47715_._137_._peg_._760 | -

Genes: 47715_._137_._peg_._1007, 47715_._137_._peg_._2475, 47715_._137_._peg_._1887, 47715_._137_._peg_._283, 47715_._137_._peg_._203, 47715_._137_._peg_._2800, 47715_._137_._peg_._1949, 47715_._137_._peg_._1522, 47715_._137_._peg_._1601, 47715_._137_._peg_._2687, 47715_._137_._peg_._760